Biosynthesis of nucleotide sugars - Neisseria meningitidis alpha710 (serogroup B)
KEGG pathway nmp01250
Organism: Neisseria meningitidis alpha710 (serogroup B) (Prokaryotes > Bacteria > Betaproteobacteria > Neisseria)
Genes are placed on KEGG's reference pathway by orthology. The organism may not use every step.
Class: Pathway map

## UDP-MurNAc biosynthesis, Fru-6P => UDP-MurNAc (module M00995, complete in this genome)
(1) D-Fructose 6-phosphate => D-Glucosamine 6-phosphate. L-Glutamine + D-Fructose 6-phosphate <=> L-Glutamate + D-Glucosamine 6-phosphate (R00768, EC 2.6.1.16). Catalysed by glutamine---fructose-6-phosphate transaminase (isomerizing): glmS (NMBB_0034).
(2) D-Glucosamine 6-phosphate => alpha-D-Glucosamine 1-phosphate. alpha-D-Glucosamine 1-phosphate <=> D-Glucosamine 6-phosphate (R02060, EC 5.4.2.10). Catalysed by phosphoglucosamine mutase: NMBB_1944.
(3) alpha-D-Glucosamine 1-phosphate => N-Acetyl-alpha-D-glucosamine 1-phosphate. Acetyl-CoA + alpha-D-Glucosamine 1-phosphate <=> CoA + N-Acetyl-alpha-D-glucosamine 1-phosphate (R05332, EC 2.3.1.157). Catalysed by bifunctional UDP-N-acetylglucosamine pyrophosphorylase / glucosamine-1-phosphate N-acetyltransferase: glmU (NMBB_0044).
(4) N-Acetyl-alpha-D-glucosamine 1-phosphate => UDP-N-acetyl-alpha-D-glucosamine. UTP + N-Acetyl-alpha-D-glucosamine 1-phosphate <=> Diphosphate + UDP-N-acetyl-alpha-D-glucosamine (R00416, EC 2.7.7.23). Catalysed by bifunctional UDP-N-acetylglucosamine pyrophosphorylase / glucosamine-1-phosphate N-acetyltransferase: glmU.
(5) UDP-N-acetyl-alpha-D-glucosamine => UDP-N-acetyl-3-(1-carboxyvinyl)-D-glucosamine. Phosphoenolpyruvate + UDP-N-acetyl-alpha-D-glucosamine <=> UDP-N-acetyl-3-(1-carboxyvinyl)-D-glucosamine + Orthophosphate (R00660, EC 2.5.1.7). Catalysed by UDP-N-acetylglucosamine 1-carboxyvinyltransferase: NMBB_0013.
(6) UDP-N-acetyl-3-(1-carboxyvinyl)-D-glucosamine => UDP-N-acetylmuramate. UDP-N-acetylmuramate + NAD+ <=> UDP-N-acetyl-3-(1-carboxyvinyl)-D-glucosamine + NADH + H+ (R03191, EC 1.3.1.98). Catalysed by UDP-N-acetylmuramate dehydrogenase: NMBB_0916. Alternatively: UDP-N-acetylmuramate + NADP+ <=> UDP-N-acetyl-3-(1-carboxyvinyl)-D-glucosamine + NADPH + H+ (R03192, EC 1.3.1.98). Catalysed by UDP-N-acetylmuramate dehydrogenase: NMBB_0916.

## ADP-LDmanHep biosynthesis, sedoheptulose-7P => ADP-LDmanHep (module M00064, complete in this genome)
(1) Sedoheptulose 7-phosphate <=> D-glycero-beta-D-manno-Heptose 7-phosphate (R05645, EC 5.3.1.28). Catalysed by D-sedoheptulose 7-phosphate isomerase: gmhA (NMBB_2404).
(2) D-glycero-beta-D-manno-Heptose 7-phosphate => D-glycero-beta-D-manno-Heptose 1,7-bisphosphate. ATP + D-glycero-beta-D-manno-Heptose 7-phosphate <=> ADP + D-glycero-beta-D-manno-Heptose 1,7-bisphosphate (R05646, EC 2.7.1.167). Catalysed by D-glycero-beta-D-manno-heptose-7-phosphate kinase: NMBB_0926.
(3) D-glycero-beta-D-manno-Heptose 1,7-bisphosphate => D-glycero-beta-D-manno-Heptose 1-phosphate. D-glycero-beta-D-manno-Heptose 1,7-bisphosphate + H2O <=> D-glycero-beta-D-manno-Heptose 1-phosphate + Orthophosphate (R05647, EC 3.1.3.82). Catalysed by D-glycero-D-manno-heptose 1,7-bisphosphate phosphatase: NMBB_2329.
(4) D-glycero-beta-D-manno-Heptose 1-phosphate => ADP-D-glycero-beta-D-manno-heptose. ATP + D-glycero-beta-D-manno-Heptose 1-phosphate <=> Diphosphate + ADP-D-glycero-beta-D-manno-heptose (R05644, EC 2.7.7.70). Catalysed by D-glycero-beta-D-manno-heptose 1-phosphate adenylyltransferase: aut (NMBB_2388).
(5) ADP-D-glycero-beta-D-manno-heptose <=> ADP-L-glycero-beta-D-manno-heptose (R05176, EC 5.1.3.20). Catalysed by ADP-L-glycero-D-manno-heptose 6-epimerase: NMBB_0930.

## CMP-KDO biosynthesis, ribulose-5P => CMP-KDO (module M00063, complete in this genome)
(1) D-Ribulose 5-phosphate => D-Arabinose 5-phosphate. D-Arabinose 5-phosphate <=> D-Ribulose 5-phosphate (R01530, EC 5.3.1.13). Catalysed by arabinose-5-phosphate isomerase: NMBB_0393.
(2) D-Arabinose 5-phosphate => 3-Deoxy-D-manno-octulosonate 8-phosphate. 3-Deoxy-D-manno-octulosonate 8-phosphate + Orthophosphate <=> Phosphoenolpyruvate + D-Arabinose 5-phosphate + H2O (R03254, EC 2.5.1.55). Catalysed by 2-dehydro-3-deoxyphosphooctonate aldolase (KDO 8-P synthase): NMBB_1411.
(3) 3-Deoxy-D-manno-octulosonate 8-phosphate => 3-Deoxy-D-manno-octulosonate. 3-Deoxy-D-manno-octulosonate 8-phosphate + H2O <=> 3-Deoxy-D-manno-octulosonate + Orthophosphate (R03350, EC 3.1.3.45). Catalysed by 3-deoxy-D-manno-octulosonate 8-phosphate phosphatase (KDO 8-P phosphatase): NMBB_0394.
(4) 3-Deoxy-D-manno-octulosonate => CMP-3-deoxy-D-manno-octulosonate. CTP + 3-Deoxy-D-manno-octulosonate <=> Diphosphate + CMP-3-deoxy-D-manno-octulosonate (R03351, EC 2.7.7.38). Catalysed by 3-deoxy-manno-octulosonate cytidylyltransferase (CMP-KDO synthetase): NMBB_0755.

## dTDP-L-Rha biosynthesis, Glc-1P => dTDP-L-Rha (module M00793, complete in this genome)
(1) D-Glucose 1-phosphate => dTDP-glucose. dTTP + D-Glucose 1-phosphate <=> Diphosphate + dTDP-glucose (R02328, EC 2.7.7.24). Catalysed by glucose-1-phosphate thymidylyltransferase: NMBB_0068, NMBB_0084.
(2) dTDP-glucose => dTDP-4-oxo-6-deoxy-D-glucose. dTDP-glucose <=> dTDP-4-oxo-6-deoxy-D-glucose + H2O (R06513, EC 4.2.1.46). Catalysed by dTDP-glucose 4,6-dehydratase: NMBB_0069, NMBB_0083.
(3) dTDP-4-oxo-6-deoxy-D-glucose <=> dTDP-4-dehydro-beta-L-rhamnose (R06514, EC 5.1.3.13). Catalysed by dTDP-4-dehydrorhamnose 3,5-epimerase: NMBB_0067, NMBB_0085.
(4) dTDP-4-dehydro-beta-L-rhamnose => dTDP-L-rhamnose. dTDP-L-rhamnose + NADP+ <=> dTDP-4-dehydro-beta-L-rhamnose + NADPH + H+ (R02777, EC 1.1.1.133). Catalysed by dTDP-4-dehydrorhamnose reductase: NMBB_0853.

## UDP-MurNAc biosynthesis, anhMurNAc => UDP-MurNAc (module M00996, complete in this genome)
(1) 1,6-Anhydro-N-acetyl-beta-muramate => N-Acetylmuramic acid 6-phosphate. ATP + 1,6-Anhydro-N-acetyl-beta-muramate + H2O <=> ADP + N-Acetylmuramic acid 6-phosphate (R12755, EC 2.7.1.170). Catalysed by anhydro-N-acetylmuramic acid kinase: anmK (NMBB_0416).
(2) N-Acetylmuramic acid 6-phosphate => N-Acetylmuramate. N-Acetylmuramic acid 6-phosphate + H2O <=> N-Acetylmuramate + Orthophosphate (R11785, EC 3.1.3.105). Catalysed by N-acetyl-D-muramate 6-phosphate phosphatase: NMBB_0690.
(3) N-Acetylmuramate => N-Acetylmuramic acid alpha-1-phosphate. N-Acetylmuramate + ATP <=> N-Acetylmuramic acid alpha-1-phosphate + ADP (R11024, EC 2.7.1.221). Catalysed by N-acetylmuramate 1-kinase: NMBB_0305.
(4) N-Acetylmuramic acid alpha-1-phosphate => UDP-N-acetylmuramate. N-Acetylmuramic acid alpha-1-phosphate + UTP <=> UDP-N-acetylmuramate + Diphosphate (R11025, EC 2.7.7.99). Catalysed by N-acetyl-alpha-D-muramate 1-phosphate uridylyltransferase: NMBB_2104.

## UDP-Glc biosynthesis, Glc => UDP-Glc (module M00549, complete in this genome)
(1) alpha-D-Glucose => alpha-D-Glucose 6-phosphate. ATP + alpha-D-Glucose <=> ADP + alpha-D-Glucose 6-phosphate (R01786, EC 2.7.1.2). Catalysed by glucokinase: NMBB_1542.
(2) alpha-D-Glucose 6-phosphate => D-Glucose 1-phosphate. D-Glucose 1-phosphate <=> alpha-D-Glucose 6-phosphate (R00959, EC 5.4.2.2). Catalysed by phosphomannomutase / phosphoglucomutase: NMBB_0894.
(3) D-Glucose 1-phosphate => UDP-glucose. UTP + D-Glucose 1-phosphate <=> Diphosphate + UDP-glucose (R00289, EC 2.7.7.9). Catalysed by UTP--glucose-1-phosphate uridylyltransferase: NMBB_0713.

## CMP-Neu5Ac biosynthesis, bacteria, UDP-GlcNAc => CMP-Neu5Ac (module M00922, complete in this genome)
(1) UDP-N-acetyl-alpha-D-glucosamine => N-Acetyl-D-mannosamine. UDP-N-acetyl-alpha-D-glucosamine + H2O <=> N-Acetyl-D-mannosamine + UDP (R00414, EC 3.2.1.183). Catalysed by UDP-N-acetylglucosamine 2-epimerase (hydrolysing): NMBB_0074.
(2) N-Acetyl-D-mannosamine => N-Acetylneuraminate. N-Acetylneuraminate + Orthophosphate <=> N-Acetyl-D-mannosamine + Phosphoenolpyruvate + H2O (R01804, EC 2.5.1.56). Catalysed by N-acetylneuraminate synthase: siaC (NMBB_0073).
(3) N-Acetylneuraminate <=> CMP-N-acetylneuraminate. CTP + N-Acetylneuraminate <=> Diphosphate + CMP-N-acetylneuraminate (R01117, EC 2.7.7.43). Catalysed by N-acylneuraminate cytidylyltransferase: siaB (NMBB_0073A).

## GDP-DDmanHep biosynthesis, sedoheptulose-7P => GDP-DDmanHep (module M01028, partly present)
(1) Sedoheptulose 7-phosphate <=> D-glycero-alpha-D-manno-Heptose 7-phosphate (R09769, EC 5.3.1.28). Catalysed by D-sedoheptulose 7-phosphate isomerase: gmhA.
(2) D-glycero-alpha-D-manno-Heptose 7-phosphate => D-glycero-alpha-D-manno-Heptose 1,7-bisphosphate. Reaction R09770. No gene is listed for this step.
(3) D-glycero-alpha-D-manno-Heptose 1,7-bisphosphate => D-glycero-alpha-D-manno-Heptose 1-phosphate. D-glycero-alpha-D-manno-Heptose 1,7-bisphosphate + H2O <=> D-glycero-alpha-D-manno-Heptose 1-phosphate + Orthophosphate (R09771, EC 3.1.3.83). Catalysed by D-glycero-D-manno-heptose 1,7-bisphosphate phosphatase: NMBB_2329.
(4) D-glycero-alpha-D-manno-Heptose 1-phosphate => GDP-D-glycero-alpha-D-manno-heptose. Reaction R09772. No gene is listed for this step.

## Further reactions
  UDP-N-acetyl-alpha-D-glucosamine => UDP-2-acetamido-4-dehydro-2,6-dideoxyglucose. UDP-N-acetyl-alpha-D-glucosamine <=> UDP-2-acetamido-4-dehydro-2,6-dideoxyglucose + H2O (R10266, EC 4.2.1.135). Catalysed by UDP-N-acetylglucosamine 4,6-dehydratase: NMBB_2079.
  N-Acetyl-D-mannosamine 6-phosphate => N-Acetylneuraminate 9-phosphate. N-Acetylneuraminate 9-phosphate + Orthophosphate <=> N-Acetyl-D-mannosamine 6-phosphate + Phosphoenolpyruvate + H2O (R04435, EC 2.5.1.56). Catalysed by N-acetylneuraminate synthase: siaC.
  CDP-4-dehydro-6-deoxy-D-glucose => CDP-4-dehydro-3,6-dideoxy-D-glucose. CDP-4-dehydro-3,6-dideoxy-D-glucose + NAD+ + H2O <=> CDP-4-dehydro-6-deoxy-D-glucose + NADH + H+ (R03391, EC 1.17.1.1). Catalysed by CDP-4-dehydro-6-deoxyglucose reductase, E3: NMBB_1504.
  CDP-4-dehydro-6-deoxy-D-glucose => CDP-4-dehydro-3,6-dideoxy-D-glucose. CDP-4-dehydro-3,6-dideoxy-D-glucose + NADP+ + H2O <=> CDP-4-dehydro-6-deoxy-D-glucose + NADPH + H+ (R03392, EC 1.17.1.1). Catalysed by CDP-4-dehydro-6-deoxyglucose reductase, E3: NMBB_1504.
  D-Mannose 6-phosphate <=> D-Mannose 1-phosphate (R01818, EC 5.4.2.8). Catalysed by phosphomannomutase / phosphoglucomutase: NMBB_0894.
  UDP-glucose <=> UDP-alpha-D-galactose (R00291, EC 5.1.3.2). Catalysed by UDP-glucose 4-epimerase: NMBB_0070, galE (NMBB_0082).
  alpha-D-Glucose 6-phosphate <=> D-Fructose 6-phosphate (R13199, EC 5.3.1.9). Catalysed by glucose-6-phosphate isomerase: NMBB_0372, NMBB_1539.
  N-Acetyl-D-glucosamine => N-Acetyl-alpha-D-glucosamine 1-phosphate. N-Acetyl-D-glucosamine + ATP <=> N-Acetyl-alpha-D-glucosamine 1-phosphate + ADP (R08968, EC 2.7.1.162, 2.7.1.-). Catalysed by N-acetylmuramate 1-kinase: NMBB_0305.

## Modules complete in this genome
  CMP-KDO biosynthesis, ribulose-5P => CMP-KDO (M00063)
  ADP-LDmanHep biosynthesis, sedoheptulose-7P => ADP-LDmanHep (M00064)
  UDP-Glc biosynthesis, Glc => UDP-Glc (M00549)
  dTDP-L-Rha biosynthesis, Glc-1P => dTDP-L-Rha (M00793)
  CMP-Neu5Ac biosynthesis, bacteria, UDP-GlcNAc => CMP-Neu5Ac (M00922)
  UDP-GlcNAc biosynthesis, prokaryotes, Fru-6P => UDP-GlcNAc (M00909)
  UDP-MurNAc biosynthesis, Fru-6P => UDP-MurNAc (M00995)
  UDP-MurNAc biosynthesis, anhMurNAc => UDP-MurNAc (M00996)
